1054460.4 (emmamglass/ProbioticsAndWomensHealth): Porphyrin and chlorophyll metabolism
Organism: Streptococcus pseudopneumoniae IS7493
12 reactions and 17 genes.
The model file names no subsystems; reactions are grouped by the subsystem or pathway that their identifiers have in BiGG, VMH, KEGG or MetaCyc, so a group may be only a fragment of its pathway.
Identifiers like fpra:CG447_11805 are KEGG genes, often of other species, which seem to stand in for this genome's matching genes.

reaction | equation | compartment | EC | gene rule | PMID
rxn07587_c: S-Adenosyl-L-Methionine:Cobalt-Precorrin-5B (C1)-Methyltransferase | Cobalt-precorrin 5B + S-Adenosyl-L-methionine ⇌ Cobalt-precorrin 6 + S-Adenosyl-homocysteine + H+ | cytosol | 2.1.1.195 | fpra:CG447_11805 or fpa:FPR_29210 or pth:PTH_0951 or fpr:FP2_02770 | -
rxn03513_c: S-Adenosyl-L-methionine:precorrin-3B C17-methyltransferase | Precorrin 3B + S-Adenosyl-L-methionine ⇌ Precorrin 4 + S-Adenosyl-homocysteine + 2 H+ | cytosol | 2.1.1.131 | fgo:C4N16_00305 | -
rxn04047_c: precorrin-3B C17-methyltransferase | Cobalt-precorrin 3 + S-Adenosyl-L-methionine ⇌ Cobalt-precorrin 4 + S-Adenosyl-homocysteine + H+ | cytosol | 2.1.1.131 | fgo:C4N16_00305 | -
rxn38087_c: CobT | Dimethylbenzimidazole + Nicotinate ribonucleotide ⇌ Niacin + H+ + alpha-Ribazole 5'-phosphate | cytosol | 2.4.2.21 | bpsa:BBU_1201 | -
rxn03150_c: alpha-ribazole 5-phosphate phosphatase | alpha-Ribazole 5'-phosphate + H2O → alpha-Ribazole + Phosphate | cytosol | 3.1.3.73 | bpro:PMF13cell1_03450 or thep:DYI95_010310 | -
rxn03540_c: adenosylcobyric acid synthase (glutamine-hydrolysing) | Adenosyl cobyrinate diamide + 4 H2O + 4 ATP + 4 L-Glutamine ⇌ Adenosylcobyric acid + 4 ADP + 4 Phosphate + 4 L-Glutamate + 4 H+ | cytosol | 6.3.5.10 | cbi:CLJ_B0964 | -
rxn27432_c: Uroporphyrinogen Iii Decarboxylase | UroporphyrinogenIII + 4 H+ → 4 CO2 + CoproporphyrinogenIII | cytosol | 4.1.1.37 | sig:N596_08835 or std:SPPN_02050 | -
rxn32318_c: Coproporphyrinogen-Iii:S-Adenosyl-L-Methionine Oxidoreductase(Decarboxylating) | CoproporphyrinogenIII + 2 S-Adenosyl-L-methionine ⇌ 2 L-Methionine + ProtoporphyrinogenIX + 2 5'-Deoxyadenosine + 2 CO2 | cytosol | 1.3.98.3, 1.3.99.22 | bwh:A9C19_05950 or csr:Cspa_c34350 | -
rxn35415_c: RXN-10642 | UroporphyrinogenI + 4 H+ → CoproporphyrinogenI + 4 CO2 | cytosol | 4.1.1.37 | sig:N596_08835 or std:SPPN_02050 | -
rxn10609_c: threonine-phosphate synthase | ATP + L-Threonine ⇌ L-Threonine phosphate + ADP + H+ | cytosol | 2.7.1.-, 2.7.1.177 | drm:Dred_2702 | -
rxn37661_c: Anaerobic Cobalt Chelatase | Co2+ + Sirohydrochlorin ⇌ Cobalt-precorrin 2 + 2 H+ | cytosol | 4.99.1.3 | lgo:JCM16774_2166 or kal:KALB_1452 | -
rxn30378_c: FCLT | Protoporphyrin + Fe2+ ⇌ Heme + 2 H+ | cytosol | 4.99.1.1 | std:SPPN_05065 | -